A KEGG organism pathway
Organism: Bacillus velezensis JS25R (Prokaryotes > Bacteria > Bacilli > Bacillus)
Projected from a reference pathway through KEGG orthologs, so not all of it need apply to this organism.

Interactions and regulation (reference wiring, genes placed by orthology)
NG74_03748 [dltD] binds patA_3.
dltC binds D-Alanine.

Genes
cwlD (NG74_00179): Germination-specific N-acetylmuramoyl-L-alanine amidase precursor [K01448; EC 3.5.1.28]
cwlC (NG74_01790): Sporulation-specific N-acetylmuramoyl-L-alanine amidase [K01448; EC 3.5.1.28]
lytC_1 (NG74_02352): N-acetylmuramoyl-L-alanine amidase LytC precursor [K01448; EC 3.5.1.28]
lytC_2 (NG74_02596): N-acetylmuramoyl-L-alanine amidase LytC precursor [K01448; EC 3.5.1.28]
lytC_3 (NG74_03453): N-acetylmuramoyl-L-alanine amidase LytC precursor [K01448; EC 3.5.1.28]
htrA_1 (NG74_01321): Serine protease Do-like HtrA [K04771; EC 3.4.21.107]
htrB (NG74_03160): Serine protease Do-like HtrB [K04771; EC 3.4.21.107]
dltA (NG74_03745): D-alanine--poly(phosphoribitol) ligase subunit 1 [K03367; EC 6.1.1.13]
patA_3 (NG74_03746): Peptidoglycan O-acetyltransferase [K03739]
dltC (NG74_03747): D-alanine--poly(phosphoribitol) ligase subunit 2 [K14188; EC 6.1.1.13]
NG74_03748: hypothetical protein [K03740]
mprF (NG74_00849): Phosphatidylglycerol lysyltransferase [K14205; EC 2.3.2.3]

The pathway described above: Cationic antimicrobial peptide (CAMP) resistance - Bacillus velezensis JS25R
KEGG pathway bmp01503
Class: Human Diseases > Drug resistance: antimicrobial
